Cardiolipin Biosynthesis CL(i-14:0/18:0/i-24:0/i-24:0) (SMP0240338, PW242088)

Organism: Homo sapiens
Category: Metabolite Pathway / Metabolic

Description:
Cardiolipin (CL) is an important component of the inner mitochondrial membrane where it constitutes about 20% of the total lipid composition. It is essential for the optimal function of numerous enzymes that are involved in mitochondrial energy metabolism (Wikipedia). Cardiolipin biosynthesis occurs mainly in the mitochondria, but there also exists an alternative synthesis route for CDP-diacylglycerol that takes place in the endoplasmic reticulum. This second route may supplement this pathway. All membrane-localized enzymes are coloured dark green in the image. First, dihydroxyacetone phosphate (or glycerone phosphate) from glycolysis is used by the cytosolic enzyme glycerol-3-phosphate dehydrogenase [NAD(+)] to synthesize sn-glycerol 3-phosphate. Second, the mitochondrial outer membrane enzyme glycerol-3-phosphate acyltransferase esterifies an acyl-group to the sn-1 position of sn-glycerol 3-phosphate to form 1-acyl-sn-glycerol 3-phosphate (lysophosphatidic acid or LPA). Third, the enzyme 1-acyl-sn-glycerol-3-phosphate acyltransferase converts LPA into phosphatidic acid (PA or 1,2-diacyl-sn-glycerol 3-phosphate) by esterifying an acyl-group to the sn-2 position of the glycerol backbone. PA is then transferred to the inner mitochondrial membrane to continue cardiolipin synthesis. Fourth, magnesium-dependent phosphatidate cytidylyltransferase catalyzes the conversion of PA into CDP-diacylglycerol. Fifth, CDP-diacylglycerol--glycerol-3-phosphate 3-phosphatidyltransferase synthesizes phosphatidylglycerophosphate (PGP). Sixth, phosphatidylglycerophosphatase and protein-tyrosine phosphatase dephosphorylates PGP to form phosphatidylglycerol (PG). Last, cardiolipin synthase catalyzes the synthesis of cardiolipin by transferring a phosphatidyl group from a second CDP-diacylglycerol to PG. It requires a divalent metal cation cofactor.

Reactions among these elements:
1. Dihydroxyacetone phosphate + NADH => Glycerol 3-phosphate + NAD; catalyst: Glycerol-3-phosphate dehydrogenase [NAD(+)], cytoplasmic (GPD1)
2. Isotetradecanoyl-CoA + Glycerol 3-phosphate => Coenzyme A + LysoPA(i-14:0/0:0); catalyst: Glycerol-3-phosphate acyltransferase (GPAM)

Proteins:
Glycerol-3-phosphate dehydrogenase [NAD(+)], cytoplasmic (GPD1, P21695); 1-Acyl-sn-glycerol-3-phosphate acyltransferase epsilon (AGPAT5, Q9NUQ2); Phosphatidate cytidylyltransferase 2 (CDS2, O95674); CDP-diacylglycerol--glycerol-3-phosphate 3-phosphatidyltransferase, mitochondrial (PGS1, Q32NB8); Phosphatidylglycerophosphatase and protein-tyrosine phosphatase 1 (PTPMT1, Q8WUK0); Cardiolipin synthase (CRLS1, Q9UJA2); Glycerol-3-phosphate acyltransferase

Genes in the diagram:
GPAM

Metabolites:
CDP-DG(i-24:0/i-24:0); Coenzyme A; Cytidine monophosphate; Cytidine triphosphate; Dihydroxyacetone phosphate; Glycerol 3-phosphate; Hydrogen Ion; Isotetradecanoyl-CoA; LysoPA(i-14:0/0:0); NAD; NADH; PG(16:0/16:0); Phosphate; Pyrophosphate; Stearoyl-CoA; Water

References:
PMID 16678169, PMID 21173190, PMID 22409430, PMID 16460752, PMID 24549054, PMID 7772607, PMID 14702039, PMID 17974005